# Cardiolipin Biosynthesis CL(a-13:0/i-19:0/i-15:0/i-24:0)[rac] (SMP0468094)

Organism: Homo sapiens
Category: Metabolite Pathway / Metabolic

## Summary
Cardiolipin (CL) is an important component of the inner mitochondrial membrane where it constitutes about 20% of the total lipid composition. It is essential for the optimal function of numerous enzymes that are involved in mitochondrial energy metabolism (Wikipedia). Cardiolipin biosynthesis occurs mainly in the mitochondria, but there also exists an alternative synthesis route for CDP-diacylglycerol that takes place in the endoplasmic reticulum. This second route may supplement this pathway. All membrane-localized enzymes are coloured dark green in the image. First, dihydroxyacetone phosphate (or glycerone phosphate) from glycolysis is used by the cytosolic enzyme glycerol-3-phosphate dehydrogenase [NAD(+)] to synthesize sn-glycerol 3-phosphate. Second, the mitochondrial outer membrane enzyme glycerol-3-phosphate acyltransferase esterifies an acyl-group to the sn-1 position of sn-glycerol 3-phosphate to form 1-acyl-sn-glycerol 3-phosphate (lysophosphatidic acid or LPA). Third, the enzyme 1-acyl-sn-glycerol-3-phosphate acyltransferase converts LPA into phosphatidic acid (PA or 1,2-diacyl-sn-glycerol 3-phosphate) by esterifying an acyl-group to the sn-2 position of the glycerol backbone. PA is then transferred to the inner mitochondrial membrane to continue cardiolipin synthesis. Fourth, magnesium-dependent phosphatidate cytidylyltransferase catalyzes the conversion of PA into CDP-diacylglycerol. Fifth, CDP-diacylglycerol--glycerol-3-phosphate 3-phosphatidyltransferase synthesizes phosphatidylglycerophosphate (PGP). Sixth, phosphatidylglycerophosphatase and protein-tyrosine phosphatase dephosphorylates PGP to form phosphatidylglycerol (PG). Last, cardiolipin synthase catalyzes the synthesis of cardiolipin by transferring a phosphatidyl group from a second CDP-diacylglycerol to PG. It requires a divalent metal cation cofactor.

## References
PMID 16678169, PMID 21173190, PMID 22409430, PMID 16460752, PMID 24549054, PMID 7772607, PMID 14702039, PMID 17974005